iNovo_engineered_2022 (GLBRC/iNovo): Folate biosynthesis
Organism: an organism or community that the file does not name
7 reactions and 5 genes.
The model file names no subsystems; reactions are grouped by the subsystem or pathway that their identifiers have in BiGG, VMH, KEGG or MetaCyc, so a group may be only a fragment of its pathway.

1. chorismate:L-glutamine aminotransferase (R01716)
   Chorismate + L-glutamine -> 4-Amino-4-deoxychorismate + L-glutamate  (cytosol)
   Genes: SARO_RS02230
   KEGG R01716

2. 7,8-dihydropteroate:L-glutamate ligase (ADP-forming) (R02237)
   ATP + Dihydropteroate + L-glutamate -> ADP + Orthophosphate + Dihydrofolate  (cytosol)
   Genes: SARO_RS06500
   KEGG R02237

3. 4-amino-4-deoxychorismate pyruvate-lyase (R05553)
   4-Amino-4-deoxychorismate -> 4-Aminobenzoate + Pyruvate  (cytosol)
   Genes: SARO_RS02230
   KEGG R05553

4. 6-(hydroxymethyl)-7,8-dihydropterin:4-aminobenzoate 2-amino-4-hydroxydihydropteridine-6-methenyltransferase (R03066)
   6-(Hydroxymethyl)-7,8-dihydropterin + 4-Aminobenzoate -> Dihydropteroate + water  (cytosol)
   Genes: SARO_RS09215
   KEGG R03066

5. (7,8-dihydropterin-6-yl)methyl diphosphate:4-aminobenzoate 2-amino-4-hydroxy-7,8-dihydropteridine-6-methenyltransferase (R03067)
   6-Hydroxymethyl-7,8-dihydropterin diphosphate + 4-Aminobenzoate -> Diphosphate + Dihydropteroate  (cytosol)
   Genes: SARO_RS09215
   KEGG R03067

6. 7,8-dihydroneopterin-3'-triphosphate phosphohydrolase (alkaline optimum) (R04620)
   7,8-Dihydroneopterin 3'-triphosphate + 3 water -> 7,8-Dihydroneopterin + 3 Orthophosphate  (cytosol)
   Genes: not_added
   KEGG R04620

7. 7,8-dihydroneopterin glycolaldehyde-lyase [6-(hydroxymethyl)-7,8-dihydropterin-forming] (R03504)
   7,8-Dihydroneopterin -> Glycolaldehyde + 6-(Hydroxymethyl)-7,8-dihydropterin  (cytosol)
   Genes: SARO_RS04610
   KEGG R03504